Path2Models BMID000000140685: Lysine biosynthesis
Organism: Filifactor alocis (strain ATCC 35896 / D40 B5)
9 reactions and 12 genes.
The model assigns no subsystems; reactions are grouped by the KEGG pathway of their KEGG reaction, so a group may be only a fragment of its pathway. Arrows are two-way because the pipeline did not curate directions.

- ATP + L-aspartate(1-) ⇌ 4-phosphonato-L-aspartic acid(2-) + ADP in the intracellular. ATP:L-aspartate 4-phosphotransferase (EC 2.7.2.4), encoded by HMPREF0389_RS06115 or MetaCyc_GHHW_1209_MONOMER.
- H(+) + 4-phosphonato-L-aspartic acid(2-) + NADPH ⇌ L-aspartate 4-semialdehyde + NADP(+) + phosphate in the intracellular. L-Aspartate-4-semialdehyde:NADP+ oxidoreductase (phosphorylating) (EC 1.2.1.11), encoded by asd or MetaCyc_GHHW_172_MONOMER.
- H(+) + NADH(2-) + L-aspartate 4-semialdehyde ⇌ L-homoserine zwitterion + NAD(+) in the intracellular. L-Homoserine:NAD+ oxidoreductase (EC 1.1.1.3), encoded by HMPREF0389_RS06135.
- H(+) + L-aspartate 4-semialdehyde + NADPH ⇌ L-homoserine zwitterion + NADP(+) in the intracellular. L-homoserine:NADP+ oxidoreductase (EC 1.1.1.3), encoded by HMPREF0389_RS06135 or MetaCyc_GHHW_1213_MONOMER.
- H(+) + NADPH + (S)-2,3-dihydrodipicolinate ⇌ (S)-2,3,4,5-tetrahydrodipicolinate(2-) + NADP(+) in the intracellular. 2,3,4,5-Tetrahydrodipicolinate:NADP+ oxidoreductase (EC 1.3.1.26), encoded by HMPREF0389_RS07680.
- H(+) + NADH(2-) + (S)-2,3-dihydrodipicolinate ⇌ (S)-2,3,4,5-tetrahydrodipicolinate(2-) + NAD(+) in the intracellular. 2,3,4,5-Tetrahydrodipicolinate:NAD+ oxidoreductase (EC 1.3.1.26), encoded by HMPREF0389_RS07680.
- H(+) + UDP-N-acetylmuramoyl-L-alanyl-D-glutamyl-6-carboxy-L-lysyl-D-alanyl-D-alanine + ADP + phosphate ⇌ UDP-N-acetylmuramoyl-L-alanyl-D-gamma-glutamyl-meso-2,6-diaminoheptanedioate(4-) + ATP + D-alanyl-D-alanine in the intracellular. UDP-N-acetylmuramoyl-L-alanyl-D-glutamyl-meso-2,6-diaminoheptanedioate:D-alanyl-D-alanine ligase(ADP-forming) (EC 6.3.2.10, 6.3.2.15), encoded by HMPREF0389_RS01645 or MetaCyc_GHHW_327_MONOMER.
- H(+) + UDP-N-acetylmuramoyl-L-alanyl-D-gamma-glutamyl-meso-2,6-diaminoheptanedioate(4-) + ADP + phosphate ⇌ ATP + meso-2,6-diaminopimelic acid dizwitterion + UDP-N-acetylmuramoyl-L-alanyl-D-glutamate(4-) in the intracellular. UDP-N-acetylmuramoyl-L-alanyl-D-glutamate:(L)-meso-2,6-diaminoheptanedioate gamma-ligase (ADP-forming) (EC 6.3.2.13), encoded by HMPREF0389_RS05300 or MetaCyc_GHHW_1047_MONOMER.
- L-2-succinylamino-6-oxoheptanedioate(3-) + L-glutamate ⇌ N-(3-carboxylatopropionyl)-LL-2,6-diaminopimelate(2-) + 2-oxoglutarate in the intracellular. N-Succinyl-L-2,6-diaminoheptanedioate:2-oxoglutarate amino-transferase (EC 2.6.1.17), encoded by HMPREF0389_RS03780.